P_distasonis (behzadk/ParaGEM): Alternate Carbon Metabolism
Organism: an organism or community that the file does not name
73 reactions and 84 genes.
The model file names no subsystems; reactions are grouped by the subsystem or pathway that their identifiers have in BiGG, VMH, KEGG or MetaCyc, so a group may be only a fragment of its pathway.

reaction | equation | compartment | EC | gene rule | PMID
S-Propane-1,2-diol facilitated transport | (S)-Propane-1,2-diol [extracellular space] ⇌ (S)-Propane-1,2-diol [cytosol] | several | - | - | -
5-dehydro-D-gluconate reductase | 5-Dehydro-D-gluconate + H+ + NADPH ⇌ D-Gluconate + NADP+ | cytosol | 1.1.1.69 | ABR42342_1 or ABR43905_1 | -
Arabinose-5-phosphate isomerase | D-Ribulose 5-phosphate ⇌ D-Arabinose 5-phosphate | cytosol | 5.3.1.13 | ABR44608_1 | -
Alpha-amylase | 1,4-alpha-D-glucan → Maltohexaose | cytosol | - | ABR42699_1 | -
Amylomaltase (maltohexaose) | Maltose + Maltohexaose → D-Glucose + Maltoheptaose | cytosol | 2.4.1.25 | - | -
Xylose isomerase | D-Glucose ⇌ D-Fructose | cytosol | 5.3.1.5 | ABR42553_1 | -
Hexokinase (D-fructose:ATP) | ATP + D-Fructose → ADP + D-Fructose 6-phosphate + H+ | cytosol | 2.7.1.4 | ABR43011_1 or ABR45077_1 | -
Mannose-6-phosphate isomerase | D-Mannose 6-phosphate ⇌ D-Fructose 6-phosphate | cytosol | 5.3.1.8 | ABR43041_1 or ABR43381_1 or ABR43472_1 or ABR45491_1 | -
Maltodextrin glucosidase (maltoheptaose) | H2O + Maltoheptaose → D-Glucose + Maltohexaose | cytosol | 3.2.1.20 | ABR42698_1 or ABR44460_1 or ABR44808_1 or ABR45241_1 | -
Maltodextrin glucosidase (maltohexaose) | H2O + Maltohexaose → D-Glucose + Maltopentaose | cytosol | 3.2.1.20 | ABR42698_1 or ABR44460_1 or ABR44808_1 or ABR45241_1 | -
Maltodextrin glucosidase (maltopentaose) | H2O + Maltopentaose → D-Glucose + Maltotetraose | cytosol | 3.2.1.74 | ABR42698_1 or ABR44460_1 or ABR44808_1 or ABR45241_1 | -
Maltodextrin glucosidase (maltotetraose) | H2O + Maltotetraose → D-Glucose + Maltotriose | cytosol | - | ABR42698_1 or ABR44460_1 or ABR44808_1 or ABR45241_1 | -
Maltodextrin glucosidase (maltotriose) | H2O + Maltotriose → D-Glucose + Maltose | cytosol | 3.2.1.20 | ABR42698_1 or ABR44460_1 or ABR44808_1 or ABR45241_1 | -
Maltose trehalose isomerase | Trehalose ⇌ Maltose | cytosol | 5.4.99.16 | ABR45241_1 | -
N-acetylmuramate 6-phosphate hydrolase | N-acetylmuramate 6-phosphate + H2O → N-Acetyl-D-glucosamine 6-phosphate + D-Lactate | cytosol | 4.2.1.126 | ABR41875_1 | -
N-acetylglucosamine-6-phosphate deacetylase | N-Acetyl-D-glucosamine 6-phosphate + H2O → Acetate + D-Glucosamine 6-phosphate | cytosol | 3.5.1.25 | ABR42021_1 or ABR44858_1 | -
Glucosamine-6-phosphate deaminase | D-Glucosamine 6-phosphate + H2O → D-Fructose 6-phosphate + Ammonium | cytosol | 3.5.99.6 | ABR42023_1 or ABR45266_1 | -
N-acetylmannosamine 6-phosphate epimerase | N-Acetyl-D-mannosamine 6-phosphate ⇌ N-Acetyl-D-glucosamine 6-phosphate | cytosol | 5.1.3.9 | ABR43599_1 | -
N-Acetylneuraminate lyase | N-Acetylneuraminate → N-Acetyl-D-mannosamine + Pyruvate | cytosol | 4.1.3.3 | ABR44649_1 | -
N-acetyl-D-mannosamine kinase | N-Acetyl-D-mannosamine + ATP → N-Acetyl-D-mannosamine 6-phosphate + ADP + H+ | cytosol | 2.7.1.60 | - | -
Methylisocitrate lyase | Methylisocitrate ⇌ Pyruvate + Succinate | cytosol | 4.1.3.30 | - | -
Propanoyl-CoA: succinate CoA-transferase | Propanoyl-CoA + Succinate → Propionate (n-C3:0) + Succinyl-CoA | cytosol | 2.8.3.1 | ABR44142_1 | -
Propionate kinase | ADP + Propanoyl phosphate ⇌ ATP + Propionate (n-C3:0) | cytosol | 2.7.2.15 | ABR45073_1 | -
Methylmalonyl-CoA mutase | Succinyl-CoA → (S)-Methylmalonyl-CoA | cytosol | - | ABR44028_1 | -
Methylmalonyl-CoA decarboxylase | H+ + (S)-Methylmalonyl-CoA → CO2 + Propanoyl-CoA | cytosol | 4.1.1.9 | - | -
2-methylcitrate synthase | H2O + Oxaloacetate + Propanoyl-CoA → 2-Methylcitrate + CoA + H+ | cytosol | 2.3.3.5 | ABR42842_1 | -
Pyruvate synthase | 2-Oxobutanoate + CoA + Ferredoxin (oxidized form 4:2) ⇌ CO2 + H+ + Propanoyl-CoA + Ferredoxin (reduced form 4:2) | cytosol | - | - | -
Phosphate acetyltransferase | Phosphate + Propanoyl-CoA → CoA + Propanoyl phosphate | cytosol | 2.3.1.8 | ABR45072_1 | -
Methylmalonyl-CoA epimerase | (R)-Methylmalonyl-CoA ⇌ (S)-Methylmalonyl-CoA | cytosol | 5.1.99.1 | ABR41954_1 | -
Methylmalonyl-CoA mutase | Succinyl-CoA → (R)-Methylmalonyl-CoA | cytosol | 5.4.99.2 | ABR44028_1 or (ABR44028_1 and ABR44029_1) | -
Alcohol dehydrogenase (methanol) | Methanol + NAD+ ⇌ Formaldehyde + H+ + NADH | cytosol | 1.1.1.244 | ABR43487_1 | -
L-fucose isomerase | D Arabinose ⇌ D-Ribulose | cytosol | 5.3.1.3 | ABR44706_1 | -
3,5-cyclic-nucleotide phosphodiesterase | H2O + Cyclic diguanosine monophosphate → H+ + 5-Phosphoguanylyl(3->5)guanosine | cytosol | - | ABR43058_1 or ABR43665_1 or ABR45294_1 | -
Deoxyribokinase | ATP + Deoxyribose → 2-Deoxy-D-ribose 5-phosphate + ADP + H+ | cytosol | 2.7.1.15 | ABR45066_1 or ABR45351_1 | -
Deoxyribose-phosphate aldolase | 2-Deoxy-D-ribose 5-phosphate → Acetaldehyde + Glyceraldehyde 3-phosphate | cytosol | 4.1.2.4 | ABR44678_1 | -
Tagatose-bisphosphate aldolase | D-Tagatose 1,6-biphosphate ⇌ Dihydroxyacetone phosphate + Glyceraldehyde 3-phosphate | cytosol | 4.1.2.40 | - | -
Alkaline phosphatase | Dihydroxyacetone phosphate + H2O → Dihydroxyacetone + Phosphate | cytosol | 3.1.3.2 | ABR42680_1 or ABR44886_1 | -
Rhamnulose-1-phosphate aldolase | L-Rhamnulose 1-phosphate ⇌ Dihydroxyacetone phosphate + L-Lactaldehyde | cytosol | 4.1.2.19 | ABR43080_1 | -
Lactaldehyde dehydrogenase | H2O + L-Lactaldehyde + NAD+ → 2 H+ + L-Lactate + NADH | cytosol | 1.2.1.22 | ABR43818_1 | -
D(-)-tartrate dehydratase | D-tartrate → H2O + Oxaloacetate | cytosol | 4.2.1.81 | ABR44478_1 | -
Beta-fructofuranosidase | H2O + Sucrose 6-phosphate → D-Fructose + D-Glucose 6-phosphate | cytosol | 3.2.1.26 | ABR43499_1 or ABR45631_1 | -
Phosphoglucomutase | D-Glucose 1-phosphate ⇌ D-Glucose 6-phosphate | cytosol | 5.4.2.5 | ABR41936_1 or ABR42959_1 or ABR44375_1 | -
Alpha,alpha-trehalose-phosphate synthase (UDP-forming) | D-Glucose 6-phosphate + UDPglucose → H+ + Alpha,alpha'-Trehalose 6-phosphate + UDP | cytosol | 2.4.1.15 | - | -
Trehalose-6-phosphate hydrolase | H2O + Alpha,alpha'-Trehalose 6-phosphate → D-Glucose 6-phosphate + D-Glucose | cytosol | 3.2.1.93 | ABR42698_1 or ABR45461_1 | -
Fructose-1-phosphate kinase | ATP + D-Fructose 1-phosphate → ADP + D-Fructose 1,6-bisphosphate + H+ | cytosol | 2.7.1.56 | ABR45066_1 | -
A-galactosidase (melibiose) | H2O + Melibiose → D-Galactose + D-Glucose | cytosol | 3.2.1.22 | ABR42225_1 or ABR44808_1 | -
Galactokinase | ATP + D-Galactose ⇌ ADP + Alpha-D-Galactose 1-phosphate + H+ | cytosol | 2.7.1.6 | ABR43418_1 | -
Galactitol-1-phosphate dehydrogenase | Galactitol 1-phosphate + NAD+ ⇌ H+ + NADH + D-Tagatose 6-phosphate | cytosol | 1.1.1.251, 1.1.1. | - | -
Phosphofructokinase | ATP + D-Tagatose 6-phosphate → ADP + H+ + D-Tagatose 1,6-biphosphate | cytosol | 2.7.1.56 | ABR45428_1 | -
Glycerol kinase | ATP + Glycerol → ADP + Glycerol 3-phosphate + H+ | cytosol | 2.7.1.30 | ABR43555_1 | -
Glucuronate isomerase (D-glucuronate) | D-Glucuronate ⇌ D-Fructuronate | cytosol | 5.3.1.12 | ABR44890_1 | -
Mannonate oxidoreductase | D-Mannonate + NAD+ ⇌ D-Fructuronate + H+ + NADH | cytosol | 1.1.1.57 | - | -
Glucuronate isomerase (D-galacturonate) | D-Galacturonate ⇌ D-Tagaturonate | cytosol | 5.3.1.12 | ABR44890_1 | -
3-hydroxyadipyl-CoA dehydrogenase (NAD+) | (3S)-3-Hydroxyadipyl-CoA + NAD+ ⇌ H+ + NADH + 3-Oxoadipyl-CoA | cytosol | 1.1.1.35 | - | -
Hexokinase (D-mannose:ATP) | ATP + D-Mannose → ADP + H+ + D-Mannose 6-phosphate | cytosol | 2.7.1.7 | ABR43011_1 | -
Phosphomannomutase | D-Mannose 1-phosphate ⇌ D-Mannose 6-phosphate | cytosol | 5.4.2.8 | ABR43443_1 or ABR43828_1 | -
Hydroxypyruvate isomerase | Hydroxypyruvate ⇌ 2-Hydroxy-3-oxopropanoate | cytosol | 5.3.1.22 | ABR43393_1 | -
Hydroxypyruvate reductase (NADH) | H+ + Hydroxypyruvate + NADH → (R)-Glycerate + NAD+ | cytosol | 1.1.1.81 | ABR42282_1 or ABR42823_1 or ABR44667_1 | -
Ketoinositol reductase | Myo-Inositol + NADP+ ⇌ H+ + NADPH + 2-Inosose | cytosol | - | ABR44363_1 or ABR44502_1 | -
B-galactosidase | H2O + Lactose → D-Galactose + D-Glucose | cytosol | 3.2.1.23 | ABR42015_1 or ABR43711_1 or ABR44773_1 or ABR44809_1 | -
B-galactosidase | H2O + Lactose → D-Galactose + D-Glucose | periplasm | 3.2.1.23 | ABR42147_1 or ABR44773_1 | -
D-mannonate hydrolyase | D-Mannonate → 2-Dehydro-3-deoxy-D-gluconate + H2O | cytosol | 4.2.1.8 | ABR42154_1 | -
2-dehydro-3-deoxygluconokinase | 2-Dehydro-3-deoxy-D-gluconate + ATP → 2-Dehydro-3-deoxy-D-gluconate 6-phosphate + ADP + H+ | cytosol | 2.7.1.45 | ABR44892_1 | -
2-Oxobutanoate formate lyase | 2-Oxobutanoate + CoA → Formate + Propanoyl-CoA | cytosol | 2.3.1.54 | ABR45094_1 or (ABR42556_1 and ABR43601_1) or (ABR45094_1 and ABR45095_1) | -
Phenylacetate-CoA ligase | ATP + CoA + Phenylacetic acid → AMP + Phenylacetyl-CoA + Diphosphate | cytosol | 6.2.1.30 | ABR42957_1 | -
Phosphoglycolate phosphatase | 2-Phosphoglycolate + H2O → Glycolate + Phosphate | cytosol | 3.1.3.18 | ABR42959_1 or ABR42975_1 or ABR44340_1 or ABR45531_1 | -
Ribokinase | ATP + D-Ribose → ADP + H+ + Alpha-D-Ribose 5-phosphate | cytosol | 2.7.1.15 | ABR43409_1 or ABR45066_1 or ABR45351_1 | -
L-rhamnose isomerase | L-Rhamnose ⇌ L-Rhamnulose | cytosol | 5.3.1.14 | ABR43082_1 | -
Rhamnulokinase | ATP + L-Rhamnulose → ADP + H+ + L-Rhamnulose 1-phosphate | cytosol | 2.7.1.5 | ABR43083_1 | -
Sucrose hydrolyzing enzyme | H2O + Sucrose → D-Fructose + D-Glucose | cytosol | 3.2.1.48 | ABR42698_1 or ABR43499_1 or ABR45631_1 | -
UDPglucose 4-epimerase | UDPglucose ⇌ UDPgalactose | cytosol | 5.1.3.2 | ABR42286_1 or ABR42348_1 or ABR45500_1 or ABR45515_1 | -
Xylose isomerase | D-Xylose ⇌ D-Xylulose | cytosol | 5.3.1.5 | ABR42553_1 | -
Xylulokinase | ATP + D-Xylulose → ADP + H+ + D-Xylulose 5-phosphate | cytosol | 2.7.1.17 | ABR42552_1 | -

Genes: ABR42342_1, ABR43905_1, ABR44608_1, ABR42699_1, ABR41875_1, ABR44649_1, ABR42021_1, ABR44858_1, ABR43487_1, ABR42680_1, ABR44886_1, ABR43599_1, ABR44706_1, ABR43058_1, ABR43665_1, ABR45294_1, ABR44892_1, ABR45066_1, ABR45351_1, ABR44678_1, ABR44478_1, ABR43499_1, ABR45631_1, ABR42023_1, ABR45266_1, ABR43418_1, ABR42225_1, ABR44808_1, ABR43555_1, ABR44890_1, ABR43011_1, ABR45077_1, ABR43393_1, ABR42282_1, ABR42823_1, ABR44667_1, ABR44363_1, ABR44502_1, ABR42015_1, ABR43711_1, ABR44773_1, ABR44809_1, ABR42147_1, ABR43818_1, ABR43041_1, ABR43381_1, ABR43472_1, ABR45491_1, ABR42842_1, ABR42698_1, ABR44460_1, ABR45241_1, ABR41954_1, ABR44028_1, ABR44029_1, ABR42154_1, ABR45094_1, ABR42556_1, ABR43601_1, ABR45095_1, ABR42957_1, ABR45428_1, ABR42959_1, ABR42975_1, ABR44340_1, ABR45531_1, ABR41936_1, ABR44375_1, ABR43443_1, ABR43828_1, ABR45073_1, ABR44142_1, ABR45072_1, ABR43409_1, ABR43082_1, ABR43083_1, ABR43080_1, ABR45461_1, ABR42286_1, ABR42348_1, ABR45500_1, ABR45515_1, ABR42553_1, ABR42552_1